One subsystem of Fischerella-sp-NIES-3754 (paromita98/RECONSTRUCTION-OF-GENOME-SCALE-METABOLIC-MODEL), a genome-scale metabolic model of an organism or community that the file does not name: 7 reactions and 1 gene.

1. GTP 7,8-8,9-dihydrolase, EC 3.5.4.16
   H2O + GTP → 2 H+ + Formate + 7,8-Dihydroneopterin 3'-triphosphate  (cytosol)
   Genes: NZ_AP017305_1_698118_698618

2. formamidopyrimidine nucleoside triphosphate amidohydrolase, EC 3.5.4.16
   H2O + Formamidopyrimidine nucleoside triphosphate ⇌ H+ + Formate + 2,5-Diaminopyrimidine nucleoside triphosphate  (cytosol)
   Genes: NZ_AP017305_1_698118_698618

3. 2,5-Diaminopyrimidine nucleoside triphosphate mutase, EC 3.5.4.16
   2,5-Diaminopyrimidine nucleoside triphosphate ⇌ 2,5-Diamino-6-(5'-triphosphoryl-3',4'-trihydroxy-2'-oxopentyl)- amino-4-oxopyrimidine  (cytosol)
   Genes: NZ_AP017305_1_698118_698618

4. 2-Amino-4-hydroxy-6-(erythro-1,2,3-trihydroxypropyl) dihydropteridine triphosphate hydrolase, EC 3.5.4.16
   2,5-Diamino-6-(5'-triphosphoryl-3',4'-trihydroxy-2'-oxopentyl)- amino-4-oxopyrimidine → H2O + 7,8-Dihydroneopterin 3'-triphosphate  (cytosol)
   Genes: NZ_AP017305_1_698118_698618

5. GTP 8,9-hydrolase, EC 3.5.4.16
   H2O + GTP → H+ + Formamidopyrimidine nucleoside triphosphate  (cytosol)
   Genes: NZ_AP017305_1_698118_698618

6. ATP:2-amino-4-hydroxy-6-hydroxymethyl-7,8-dihydropteridine 6'-pyrophosphotransferase, EC 2.7.6.3
   ATP + 6-hydroxymethyl dihydropterin → H+ + AMP + 2-Amino-4-hydroxy-6-hydroxymethyl-7-8-dihydropteridinediphosphate  (cytosol)

7. 2-amino-4-hydroxy-6-hydroxymethyldihydropteridine diphosphokinase, EC 2.7.6.3
   ATP + 2-amino-6-[1-hydroxyethyl]-7-methyl-7,8-dihydropterin → 2 H+ + AMP + [1-(2-amino-7-methyl-4-oxo-7,8-dihydro-3H-pteridin-6-yl)]ethyl diphosphate  (cytosol)

Subsystem: 6-hydroxymethyl-dihydropterin diphosphate biosynthesis IV (Plasmodium)